Pathway: Metabolic pathways - Sinorhizobium meliloti RMO17 (part 9 of 10)
KEGG pathway smer01100
Organism: Sinorhizobium meliloti RMO17 (Prokaryotes > Bacteria > Alphaproteobacteria > Sinorhizobium)
Genes are placed on KEGG's reference pathway by orthology. The organism may not use every step.

[Further reactions]
* Urea <=> HCO3-. Urea + 2 H2O <=> HCO3- + 2 Ammonia (R13420, EC 3.5.1.5). Catalysed by urease subunit alpha: ureC (DU99_13755); urease subunit beta: ureB (DU99_13770); urease subunit gamma: ureA (DU99_13780).
* HCO3- <=> CO2. HCO3- + H+ <=> CO2 + H2O (R10092, EC 4.2.1.1). Catalysed by carbonic anhydrase: DU99_17865; carbonic anhydrase: DU99_25335; carbonic anhydrase: DU99_10390.
* Starch <=> Dextrin. Starch <=> Dextrin + Maltose (R02112, EC 3.2.1.1). Catalysed by maltose alpha-D-glucosyltransferase / alpha-amylase: DU99_32795.
* Maltodextrin <=> Maltose. Maltodextrin + H2O <=> Maltose (R11262, EC 3.2.1.1). Catalysed by maltose alpha-D-glucosyltransferase / alpha-amylase: DU99_32795.
* Maltose <=> D-Glucose. Maltose + H2O <=> 2 D-Glucose (R00028, EC 3.2.1.20). Catalysed by alpha-glucosidase: DU99_03570, DU99_13415.
* Maltose <=> alpha,alpha-Trehalose (R01557, EC 5.4.99.16). Catalysed by maltose alpha-D-glucosyltransferase / alpha-amylase: DU99_32795.
* 4a-Hydroxytetrahydrobiopterin <=> Dihydrobiopterin. 4a-Hydroxytetrahydrobiopterin <=> Dihydrobiopterin + H2O (R04734, EC 4.2.1.96). Catalysed by 4a-hydroxytetrahydrobiopterin dehydratase: DU99_17375.
* Tetrahydrobiopterin <=> 7,8-Dihydrobiopterin. Tetrahydrobiopterin + NADP+ <=> 7,8-Dihydrobiopterin + NADPH + H+ (R11765, EC 1.5.1.3). Catalysed by dihydrofolate reductase: DU99_11940.
* L-Ornithine <=> L-Proline. L-Ornithine <=> L-Proline + Ammonia (R00671, EC 4.3.1.12). Catalysed by ornithine cyclodeaminase: DU99_26935.
* Naringenin <=> Naringenin 7-O-beta-D-glucoside. Naringenin 7-O-beta-D-glucoside + H2O <=> Naringenin + beta-D-Glucose (R13081, EC 3.2.1.21). Catalysed by beta-glucosidase: DU99_15940.
* N-Acetylneuraminate <=> N-Acetyl-D-mannosamine. N-Acetylneuraminate <=> N-Acetyl-D-mannosamine + Pyruvate (R01811, EC 4.1.3.3). Catalysed by N-acetylneuraminate lyase: DU99_31870.
* (2R)-3-Sulfolactate <=> 3-Sulfopyruvate. (2R)-3-Sulfolactate + NADP+ <=> 3-Sulfopyruvate + NADPH + H+ (R07137, EC 1.1.1.338). Catalysed by (2R)-3-sulfolactate dehydrogenase (NADP+): DU99_22025.
* (S)-4-Hydroxymandelonitrile <=> Dhurrin. Dhurrin + H2O <=> (S)-4-Hydroxymandelonitrile + beta-D-Glucose (R10035, EC 3.2.1.21). Catalysed by beta-glucosidase: DU99_15940.
* Galactosylceramide <=> Sulfatide. Sulfatide + H2O <=> Galactosylceramide + Sulfate (R04856, EC 3.1.6.1). Catalysed by arylsulfatase: DU99_21425, DU99_23075, DU99_31730.
* Reduced FMN <=> FMN. Reduced FMN + NADP+ <=> FMN + NADPH + H+ (R05706, EC 1.5.1.38). Catalysed by FMN reductase: DU99_26140.
* Reduced FMN <=> Dimethylbenzimidazole. Reduced FMN + Oxygen <=> Dimethylbenzimidazole + D-Erythrose 4-phosphate + H2O (R09083, EC 1.13.11.79). Catalysed by 5,6-dimethylbenzimidazole synthase: DU99_10045.
* Reduced FMN <=> Prenylated FMNH2. Dimethylallyl phosphate + Reduced FMN <=> Prenylated FMNH2 + Orthophosphate (R11225, EC 2.5.1.129). Catalysed by flavin prenyltransferase: DU99_22555, DU99_32610.
* Formaldehyde <=> S-(Hydroxymethyl)glutathione. Glutathione + Formaldehyde <=> S-(Hydroxymethyl)glutathione (R06982, EC 4.4.1.22). Catalysed by S-(hydroxymethyl)glutathione synthase: DU99_32400.
* S-(Hydroxymethyl)glutathione <=> S-Formylglutathione. S-(Hydroxymethyl)glutathione + NAD+ <=> S-Formylglutathione + NADH + H+ (R06983, EC 1.1.1.284). Catalysed by S-(hydroxymethyl)glutathione dehydrogenase / alcohol dehydrogenase: DU99_07280, DU99_32485.
* S-Formylglutathione <=> Formate. S-Formylglutathione + H2O <=> Formate + Glutathione (R00527, EC 3.1.2.12). Catalysed by S-formylglutathione hydrolase: DU99_07265, DU99_32480.
* Methylamine <=> N-Methyl-L-glutamate. Methylamine + L-Glutamate <=> Ammonia + N-Methyl-L-glutamate (R01586, EC 2.1.1.21). Catalysed by methylamine---glutamate N-methyltransferase subunit A: DU99_00475; methylamine---glutamate N-methyltransferase subunit B: DU99_00480; methylamine---glutamate N-methyltransferase subunit C: DU99_00485.
* N-Methyl-L-glutamate <=> Formaldehyde. N-Methyl-L-glutamate + Acceptor + H2O <=> L-Glutamate + Formaldehyde + Reduced acceptor (R00609, EC 1.5.99.5). Catalysed by methylglutamate dehydrogenase subunit A: DU99_00465; methylglutamate dehydrogenase subunit B: DU99_00460; methylglutamate dehydrogenase subunit C: DU99_00455; methylglutamate dehydrogenase subunit D: DU99_00450.
* Dimethylamine <=> Methylamine. Dimethylamine + H2O + Electron-transferring flavoprotein <=> Methylamine + Formaldehyde + Reduced electron-transferring flavoprotein (R01588, EC 1.5.8.1). Catalysed by dimethylamine/trimethylamine dehydrogenase: DU99_24725.
* Trimethylamine <=> Dimethylamine. Trimethylamine + H2O + Electron-transferring flavoprotein <=> Dimethylamine + Formaldehyde + Reduced electron-transferring flavoprotein (R02511, EC 1.5.8.2). Catalysed by dimethylamine/trimethylamine dehydrogenase: DU99_24725.
* Trimethylamine N-oxide <=> Dimethylamine. Trimethylamine N-oxide <=> Dimethylamine + Formaldehyde (R02512, EC 4.1.2.32). Catalysed by trimethylamine-oxide aldolase: DU99_00560.
* Trimethylamine <=> Trimethylamine N-oxide. Trimethylamine + NADPH + H+ + Oxygen <=> Trimethylamine N-oxide + NADP+ + H2O (R05623, EC 1.14.13.148). Catalysed by trimethylamine monooxygenase: DU99_00555.
* D-Galacturonate <=> D-Galactaro-1,5-lactone. D-Galacturonate + NAD+ <=> D-Galactaro-1,5-lactone + NADH + H+ (R10841, EC 1.1.1.203). Catalysed by uronate dehydrogenase: DU99_00575.
* Molybdoenzyme molybdenum cofactor <=> Guanylyl molybdenum cofactor. Molybdoenzyme molybdenum cofactor + GTP <=> Guanylyl molybdenum cofactor + Diphosphate (R11581, EC 2.7.7.77). Catalysed by molybdenum cofactor guanylyltransferase: DU99_10170.
* Ureidoacrylate <=> Aminoacrylate. Ureidoacrylate + H2O <=> Aminoacrylate + Carbamate (R09980, EC 3.5.1.110). Catalysed by ureidoacrylate peracid hydrolase: DU99_14315.
* 5-Oxoproline <=> L-Glutamate. ATP + 5-Oxoproline + 2 H2O <=> ADP + Orthophosphate + L-Glutamate (R00251, EC 3.5.2.9). Catalysed by 5-oxoprolinase (ATP-hydrolysing): DU99_25580.
* Propanoate <=> Propanoyl-CoA. ATP + Propanoate + CoA <=> AMP + Diphosphate + Propanoyl-CoA (R00925, EC 6.2.1.1, 6.2.1.17). Catalysed by acetyl-CoA synthetase: DU99_14605, DU99_17910; propionyl-CoA synthetase: prpE (DU99_17920).
* Propanoate <=> Propanoyl-CoA. Acetyl-CoA + Propanoate <=> Acetate + Propanoyl-CoA (R00928, EC 2.8.3.1). Catalysed by propionate CoA-transferase: DU99_17795, DU99_22165.
* Propanoate <=> Propanoyl phosphate. ATP + Propanoate <=> ADP + Propanoyl phosphate (R01353, EC 2.7.2.1). Catalysed by acetate kinase: DU99_24205, DU99_29150.
* D-Tagatose 6-phosphate <=> D-Fructose 6-phosphate (R11623, EC 5.1.3.40). Catalysed by D-tagatose 6-phosphate 4-epimerase: DU99_28680.
* myo-Inositol 4-phosphate <=> myo-Inositol. myo-Inositol 4-phosphate + H2O <=> myo-Inositol + Orthophosphate (R01186, EC 3.1.3.25). Catalysed by myo-inositol-1(or 4)-monophosphatase: DU99_04165, DU99_15370, DU99_31485.
* Glycerone <=> Glycerone phosphate. Phosphoenolpyruvate + Glycerone <=> Pyruvate + Glycerone phosphate (R01012, EC 2.7.1.121). Catalysed by phosphoenolpyruvate---glycerone phosphotransferase subunit DhaK: DU99_31825, DU99_31840; phosphoenolpyruvate---glycerone phosphotransferase subunit DhaL: DU99_31830, DU99_31845.
* Glycerone <=> Glycerol. Glycerol + NAD+ <=> Glycerone + NADH + H+ (R01034, EC 1.1.1.6). Catalysed by glycerol dehydrogenase: DU99_14160.
* 4-Aminobutyraldehyde <=> 4-Aminobutanoate. 4-Aminobutyraldehyde + NADP+ + H2O <=> 4-Aminobutanoate + NADPH + H+ (R01986, EC 1.2.1.3). Catalysed by aldehyde dehydrogenase (NAD+): DU99_13925, DU99_18035, DU99_20920, DU99_29375.
* 4-Aminobutyraldehyde <=> 4-Aminobutanoate. 4-Aminobutyraldehyde + NAD+ + H2O <=> 4-Aminobutanoate + NADH + H+ (R02549, EC 1.2.1.19, 1.2.1.3). Catalysed by aldehyde dehydrogenase (NAD+): DU99_13925, DU99_18035, DU99_20920, DU99_29375; aminobutyraldehyde dehydrogenase: DU99_12695.
* Putrescine <=> 4-Aminobutyraldehyde. Putrescine + Pyruvate <=> 4-Aminobutyraldehyde + L-Alanine (R08714, EC 2.6.1.113). Catalysed by putrescine---pyruvate transaminase: DU99_20890.
* Carboxyspermidine <=> Spermidine. Carboxyspermidine <=> Spermidine + CO2 (R09081, EC 4.1.1.96). Catalysed by carboxynorspermidine decarboxylase: DU99_25820.
* 3,4-Dihydroxymandelaldehyde <=> 3,4-Dihydroxyphenylethyleneglycol. 3,4-Dihydroxyphenylethyleneglycol + NAD+ <=> 3,4-Dihydroxymandelaldehyde + NADH + H+ (R04880, EC 1.1.1.1). Catalysed by alcohol dehydrogenase: DU99_05015; S-(hydroxymethyl)glutathione dehydrogenase / alcohol dehydrogenase: DU99_07280, DU99_32485; alcohol dehydrogenase, propanol-preferring: DU99_05015, DU99_22520, DU99_24185.
* Creatinine <=> Creatine. Creatinine + H2O <=> Creatine (R01884, EC 3.5.2.10). Catalysed by creatinine amidohydrolase: DU99_15830.
* Creatinine <=> N-Methylhydantoin. Creatinine + H2O <=> N-Methylhydantoin + Ammonia (R02922, EC 3.5.4.21). Catalysed by cytosine/creatinine deaminase: DU99_18060, DU99_32645.
* N-Methylhydantoin <=> N-Carbamoylsarcosine. ATP + N-Methylhydantoin + 2 H2O <=> ADP + Orthophosphate + N-Carbamoylsarcosine (R03187, EC 3.5.2.14). Catalysed by N-methylhydantoinase A: DU99_19605; N-methylhydantoinase B: DU99_19610.
* L-Glutamate 5-semialdehyde <=> L-Glutamate. L-Glutamate 5-semialdehyde + NAD+ + H2O <=> L-Glutamate + NADH + H+ (R00245, EC 1.2.1.88). Catalysed by RHH-type transcriptional regulator, proline utilization regulon repressor / proline dehydrogenase / delta 1-pyrroline-5-carboxylate dehydrogenase: putA.
* 3'-Phosphoadenylyl sulfate <=> Adenylyl sulfate. 3'-Phosphoadenylyl sulfate + H2O <=> Adenylyl sulfate + Orthophosphate (R00508, EC 3.1.3.7). Catalysed by 3'(2'), 5'-bisphosphate nucleotidase: DU99_13835, DU99_29730.
* Parapyruvate <=> Pyruvate. Parapyruvate <=> 2 Pyruvate (R00008, EC 4.1.3.17). Catalysed by 4-hydroxy-4-methyl-2-oxoglutarate aldolase: DU99_09655.
* Galactitol <=> D-Tagatose. Galactitol + NAD+ <=> D-Tagatose + NADH + H+ (R02928, EC 1.1.1.16). Catalysed by galactitol 2-dehydrogenase / sorbitol dehydrogenase: DU99_13605, DU99_14135, DU99_14240.
* D-Tagatose <=> D-Tagatose 6-phosphate. ATP + D-Tagatose <=> ADP + D-Tagatose 6-phosphate (R02927, EC 2.7.1.101). Catalysed by tagatose kinase: DU99_28675.
* D-Galactose <=> D-Galactono-1,4-lactone. D-Galactose + NAD+ <=> D-Galactono-1,4-lactone + NADH + H+ (R01094, EC 1.1.1.48). Catalysed by D-galactose 1-dehydrogenase: DU99_06000; galactose dehydrogenase: DU99_04260.
* D-Galactose <=> D-Galactono-1,4-lactone. D-Galactose + NADP+ <=> D-Galactono-1,4-lactone + NADPH + H+ (R01097, EC 1.1.1.120, 1.1.1.48). Catalysed by D-galactose 1-dehydrogenase: DU99_06000; galactose dehydrogenase: DU99_04260.
* D-Galactose <=> D-Tagatose (R13545, EC 5.3.1.4). Catalysed by L-arabinose isomerase: DU99_27300.
* Arabinan <=> L-Arabinose. Arabinan + H2O <=> Arabinan + L-Arabinose (R01762, EC 3.2.1.55). Catalysed by alpha-L-arabinofuranosidase: DU99_28185.
* Lactose <=> alpha-D-Glucose + D-Galactose. Lactose + H2O <=> alpha-D-Glucose + D-Galactose (R01678, EC 3.2.1.23). Catalysed by beta-galactosidase: DU99_25695.
* Raffinose <=> Sucrose. Raffinose + H2O <=> D-Galactose + Sucrose (R01103, EC 3.2.1.22). Catalysed by alpha-galactosidase: DU99_25735, DU99_25760.
* Melibiose <=> D-Glucose. Melibiose + H2O <=> D-Galactose + D-Glucose (R01101, EC 3.2.1.22). Catalysed by alpha-galactosidase: DU99_25735, DU99_25760.
* D-Gal alpha 1->6D-Gal alpha 1->6D-Glucose <=> D-Galactose. D-Gal alpha 1->6D-Gal alpha 1->6D-Glucose + H2O <=> D-Galactose + Melibiose (R05549, EC 3.2.1.22). Catalysed by alpha-galactosidase: DU99_25735, DU99_25760.
* Raffinose <=> Stachyose. Stachyose + H2O <=> Raffinose + D-Galactose (R03634, EC 3.2.1.22). Catalysed by alpha-galactosidase: DU99_25735, DU99_25760.
* sn-Glycerol 3-phosphate <=> Glycerone phosphate. sn-Glycerol 3-phosphate + NAD+ <=> Glycerone phosphate + NADH + H+ (R00842, EC 1.1.1.94). Catalysed by glycerol-3-phosphate dehydrogenase (NAD(P)+): DU99_16935.
* sn-Glycerol 3-phosphate <=> Glycerone phosphate. sn-Glycerol 3-phosphate + NADP+ <=> Glycerone phosphate + NADPH + H+ (R00844, EC 1.1.1.94). Catalysed by glycerol-3-phosphate dehydrogenase (NAD(P)+): DU99_16935.
* sn-Glycerol 3-phosphate <=> Glycerol. ATP + Glycerol <=> ADP + sn-Glycerol 3-phosphate (R00847, EC 2.7.1.30). Catalysed by glycerol kinase: DU99_27765.
* sn-Glycerol 3-phosphate <=> Glycerone phosphate. sn-Glycerol 3-phosphate + FAD <=> Glycerone phosphate + FADH2 (R00848, EC 1.1.5.3). Catalysed by glycerol-3-phosphate dehydrogenase: DU99_16625, DU99_30815.
* sn-Glycerol 3-phosphate <=> 1-Acyl-sn-glycerol 3-phosphate. Acyl phosphate + sn-Glycerol 3-phosphate <=> 1-Acyl-sn-glycerol 3-phosphate + Orthophosphate (R12241, EC 2.3.1.275). Catalysed by acyl phosphate:glycerol-3-phosphate acyltransferase: DU99_06790.
* 1,2-Diacyl-sn-glycerol <=> Phosphatidate. ATP + 1,2-Diacyl-sn-glycerol <=> ADP + Phosphatidate (R02240, EC 2.7.1.107). Catalysed by diacylglycerol kinase (ATP): DU99_10250.
* N-Acetyl-D-glucosamine 6-phosphate <=> D-Glucosamine 6-phosphate. N-Acetyl-D-glucosamine 6-phosphate + H2O <=> D-Glucosamine 6-phosphate + Acetate (R02059, EC 3.5.1.25). Catalysed by N-acetylglucosamine-6-phosphate deacetylase: DU99_01040.
* N-Acetyl-D-glucosamine 6-phosphate <=> N-Acetylmuramic acid 6-phosphate. (R)-Lactate + N-Acetyl-D-glucosamine 6-phosphate <=> N-Acetylmuramic acid 6-phosphate + H2O (R08555, EC 4.2.1.126). Catalysed by N-acetylmuramic acid 6-phosphate etherase: DU99_01020.
* Lactosylceramide <=> Globotriaosylceramide. H2O + Globotriaosylceramide <=> D-Galactose + Lactosylceramide (R05961, EC 3.2.1.22). Catalysed by alpha-galactosidase: DU99_25735, DU99_25760.
* Globotriaosylceramide <=> Globoside. H2O + Globoside <=> N-Acetyl-D-galactosamine + Globotriaosylceramide (R05963, EC 3.2.1.52). Catalysed by hexosaminidase: DU99_29265.
* GM3 <=> GM2. GM2 + H2O <=> GM3 + N-Acetyl-D-galactosamine (R06004, EC 3.2.1.52). Catalysed by hexosaminidase: DU99_29265.
* Pectate <=> 4-(4-Deoxy-alpha-D-gluc-4-enuronosyl)-D-galacturonate. Pectate <=> 4-(4-Deoxy-alpha-D-gluc-4-enuronosyl)-D-galacturonate + Pectate (R02361, EC 4.2.2.2). Catalysed by pectate lyase: DU99_29675.
* 5-Dehydro-4-deoxy-D-glucuronate <=> (4S)-4,6-Dihydroxy-2,5-dioxohexanoate (R04383, EC 5.3.1.17). Catalysed by 4-deoxy-L-threo-5-hexosulose-uronate ketol-isomerase: DU99_24845, DU99_28795.
* 4-Deoxy-L-threo-hex-4-enopyranuronate <=> 5-Dehydro-4-deoxy-D-glucuronate (R13196, EC 4.2.99.25). Catalysed by unsaturated pyranuronate lyase: DU99_28805.
* CDP-diacylglycerol <=> Phosphatidylglycerophosphate. CDP-diacylglycerol + sn-Glycerol 3-phosphate <=> CMP + Phosphatidylglycerophosphate (R01801, EC 2.7.8.5). Catalysed by CDP-diacylglycerol---glycerol-3-phosphate 3-phosphatidyltransferase: DU99_06070.
* Cardiolipin <=> Phosphatidylglycerol. 2 Phosphatidylglycerol <=> Cardiolipin + Glycerol (R07390, EC 2.7.8.-). Catalysed by cardiolipin synthase A/B: DU99_07965.
* Cardiolipin <=> Phosphatidylglycerol. Phosphatidylglycerol + Phosphatidylethanolamine <=> Cardiolipin + Ethanolamine (R11062, EC 2.7.8.-). Catalysed by cardiolipin synthase C: DU99_06510.
* D-Glucose 6-phosphate <=> D-Glucose. ATP + D-Glucose <=> ADP + D-Glucose 6-phosphate (R00299, EC 2.7.1.2). Catalysed by glucokinase: DU99_00830.
* D-Glucose 6-phosphate <=> D-Fructose 6-phosphate (R00771, EC 5.3.1.9). Catalysed by glucose-6-phosphate isomerase: DU99_02580; glucose-6-phosphate isomerase, archaeal: DU99_14175, DU99_27690.
* D-Glucose 6-phosphate <=> 1D-myo-Inositol 3-phosphate (R07324, EC 5.5.1.4). Catalysed by myo-inositol-1-phosphate synthase: DU99_32125.
* D-Ornithine <=> 5-Amino-2-oxopentanoic acid. D-Ornithine + 2-Oxo acid <=> 5-Amino-2-oxopentanoic acid + D-Amino acid (R02459, EC 2.6.1.21). Catalysed by D-alanine transaminase: DU99_07665, DU99_25220.
* Lactosylceramide <=> Glucosylceramide. Lactosylceramide + H2O <=> Glucosylceramide + D-Galactose (R03355, EC 3.2.1.23). Catalysed by beta-galactosidase: DU99_25695.
* Lactosylceramide sulfate <=> Gangliotriaosylceramide-II3 sulfate. Gangliotriaosylceramide-II3 sulfate + H2O <=> Lactosylceramide sulfate + N-Acetyl-D-galactosamine (R12963, EC 3.2.1.52). Catalysed by hexosaminidase: DU99_29265.
* Glutathione <=> Cys-Gly. Glutathione + H2O <=> Cys-Gly + L-Glutamate (R00494, EC 3.4.19.13). Catalysed by gamma-glutamyltranspeptidase / glutathione hydrolase: ggt (DU99_26080).
* Cys-Gly <=> Glycine + L-Cysteine. Cys-Gly + H2O <=> L-Cysteine + Glycine (R00899, EC 3.4.11.1, 3.4.11.2). Catalysed by leucyl aminopeptidase: DU99_00780, DU99_05985; aminopeptidase N: pepN (DU99_05315).
* Glutathione <=> (5-L-Glutamyl)-L-amino acid. Glutathione + L-Amino acid <=> Cys-Gly + (5-L-Glutamyl)-L-amino acid (R01262, EC 2.3.2.2). Catalysed by gamma-glutamyltranspeptidase / glutathione hydrolase: ggt.
* Glutathione <=> R-S-Glutathione. RX + Glutathione <=> Halide + R-S-Glutathione (R03522, EC 2.5.1.18). Catalysed by glutathione S-transferase: DU99_00595, DU99_01640, DU99_01765, DU99_04940, DU99_04950, DU99_06090, DU99_11600, DU99_11945, DU99_17620, DU99_18310, DU99_21925, DU99_24350, DU99_25675, DU99_27160, DU99_31205.
* R-S-Glutathione <=> R-S-Cysteinylglycine. R-S-Glutathione + H2O <=> R-S-Cysteinylglycine + L-Glutamate (R03916, EC 2.3.2.2). Catalysed by gamma-glutamyltranspeptidase / glutathione hydrolase: ggt.
* R-S-Cysteinylglycine <=> S-Substituted L-cysteine. R-S-Cysteinylglycine + H2O <=> S-Substituted L-cysteine + Glycine (R04951, EC 3.4.11.1, 3.4.11.2). Catalysed by leucyl aminopeptidase: DU99_00780, DU99_05985; aminopeptidase N: pepN.
* Glutathione disulfide <=> Glutathione. 2 Glutathione + NADP+ <=> Glutathione disulfide + NADPH + H+ (R00115, EC 1.8.1.7). Catalysed by glutathione reductase (NADPH): DU99_10105.
* Glutathione <=> 5-Oxoproline + Cys-Gly. Glutathione <=> Cys-Gly + 5-Oxoproline (R11861, EC 4.3.2.7). Catalysed by glutathione-specific gamma-glutamylcyclotransferase: DU99_14750.
* Glutathione disulfide <=> Glutathione. 2 Glutathione + ROOH <=> Glutathione disulfide + H2O + ROH (R12578, EC 1.11.1.27). Catalysed by glutaredoxin/glutathione-dependent peroxiredoxin: DU99_04720.
* L-Fuculose 1-phosphate <=> Glycerone phosphate. L-Fuculose 1-phosphate <=> Glycerone phosphate + (S)-Lactaldehyde (R02262, EC 4.1.2.17). Catalysed by L-fuculose-phosphate aldolase: DU99_12520, DU99_30870.
* L-Fucose <=> L-Fucono-1,5-lactone. L-Fucose + NAD+ <=> L-Fucono-1,5-lactone + NADH + H+ (R08926, EC 1.1.1.122). Catalysed by D-threo-aldose 1-dehydrogenase: DU99_00090, DU99_22180.
* Nitroalkane <=> Nitrite. Ethylnitronate + Oxygen + Reduced FMN <=> Acetaldehyde + Nitrite + FMN + H2O (R00025, EC 1.13.12.16). Catalysed by nitronate monooxygenase: DU99_02670.
* Peptide <=> L-Proline. Peptide + H2O <=> L-Proline + Peptide (R00135, EC 3.4.11.5). Catalysed by proline iminopeptidase: DU99_05785, DU99_15560.
* (R)-Malate <=> Pyruvate. (R)-Malate + NAD+ <=> Pyruvate + CO2 + NADH + H+ (R00215, EC 1.1.1.83). Catalysed by tartrate dehydrogenase/decarboxylase / D-malate dehydrogenase: DU99_20915.
* 4-Carboxy-4-hydroxy-2-oxoadipate <=> Oxaloacetate. 4-Carboxy-4-hydroxy-2-oxoadipate <=> Oxaloacetate + Pyruvate (R00350, EC 4.1.3.17). Catalysed by 4-hydroxy-4-methyl-2-oxoglutarate aldolase: DU99_09655.
* 4-Hydroxy-2-oxoglutarate <=> Glyoxylate. 4-Hydroxy-2-oxoglutarate <=> Pyruvate + Glyoxylate (R00470, EC 4.1.3.42). Catalysed by 2-dehydro-3-deoxyphosphogluconate aldolase / (4S)-4-hydroxy-2-oxoglutarate aldolase: DU99_14180, DU99_15905.
* L-Asparagine <=> L-Aspartate. ATP + L-Aspartate + L-Glutamine + H2O <=> AMP + Diphosphate + L-Asparagine + L-Glutamate (R00578, EC 6.3.5.4). Catalysed by asparagine synthase (glutamine-hydrolysing): DU99_26755, DU99_30915.
* ITP <=> IMP. ITP + H2O <=> IMP + Diphosphate (R00720, EC 3.6.1.66). Catalysed by XTP/dITP diphosphohydrolase: DU99_02005; nucleoside triphosphate diphosphatase: DU99_07695.
* ITP <=> IDP. ATP + IDP <=> ADP + ITP (R00722, EC 2.7.4.6). Catalysed by nucleoside-diphosphate kinase: ndk.
* Ethanol <=> Acetaldehyde. Ethanol + NADP+ <=> Acetaldehyde + NADPH + H+ (R00746, EC 1.1.1.2). Catalysed by alcohol dehydrogenase (NADP+): DU99_14920.
* Ethanol <=> Acetaldehyde. Ethanol + NAD+ <=> Acetaldehyde + NADH + H+ (R00754, EC 1.1.1.1). Catalysed by alcohol dehydrogenase: DU99_05015; S-(hydroxymethyl)glutathione dehydrogenase / alcohol dehydrogenase: DU99_07280, DU99_32485; alcohol dehydrogenase, propanol-preferring: DU99_05015, DU99_22520, DU99_24185.
* Mannitol <=> D-Fructose. Mannitol + NAD+ <=> D-Fructose + NADH + H+ (R00868, EC 1.1.1.67). Catalysed by mannitol 2-dehydrogenase: DU99_13600.
* D-Sorbitol <=> D-Fructose. D-Sorbitol + NAD+ <=> D-Fructose + NADH + H+ (R00875, EC 1.1.1.14, 1.1.1.-). Catalysed by L-iditol 2-dehydrogenase: DU99_27710; galactitol 2-dehydrogenase / sorbitol dehydrogenase: DU99_13605, DU99_14135, DU99_14240.
* D-Ribose <=> D-Ribose 5-phosphate. ATP + D-Ribose <=> ADP + D-Ribose 5-phosphate (R01051, EC 2.7.1.15). Catalysed by ribokinase: DU99_02220.
* O-Acetyl-L-homoserine <=> L-Homocysteine. O-Acetyl-L-homoserine + Hydrogen sulfide <=> L-Homocysteine + Acetate (R01287, EC 2.5.1.49). Catalysed by O-acetylhomoserine (thiol)-lyase: DU99_06490.
* Acyl-[acyl-carrier protein] <=> trans-2,3-Dehydroacyl-[acyl-carrier protein]. Acyl-[acyl-carrier protein] + NADP+ <=> trans-2,3-Dehydroacyl-[acyl-carrier protein] + NADPH + H+ (R01404, EC 1.3.1.10). Catalysed by enoyl-[acyl-carrier protein] reductase I: DU99_01275, DU99_04630, DU99_24200.
* 5-Methylcytosine <=> Thymine. 5-Methylcytosine + H2O <=> Thymine + Ammonia (R01411, EC 3.5.4.1). Catalysed by cytosine/creatinine deaminase: DU99_18060, DU99_32645.
* 1,4-beta-D-Xylan <=> D-Xylose. D-Xylose + 1,4-beta-D-Xylan <=> 1,4-beta-D-Xylan + H2O (R01433, EC 3.2.1.37). Catalysed by xylan 1,4-beta-xylosidase: DU99_10420.
* D-Xylonate <=> 2-Dehydro-3-deoxy-D-xylonate. D-Xylonate <=> 2-Dehydro-3-deoxy-D-xylonate + H2O (R02429, EC 4.2.1.82). Catalysed by xylonate dehydratase: DU99_24780.
* D-Xylose <=> D-Xylulose (R01432, EC 5.3.1.5). Catalysed by xylose isomerase: DU99_15955.
* Cob(I)alamin <=> Cobamide coenzyme. ATP + Cob(I)alamin <=> Triphosphate + Cobamide coenzyme (R01492, EC 2.5.1.17). Catalysed by cob(I)alamin adenosyltransferase: DU99_14660; cob(I)alamin adenosyltransferase: DU99_10625.
* Deoxycytidine <=> dCMP. dCMP + H2O <=> Deoxycytidine + Orthophosphate (R01664, EC 3.1.3.5, 3.1.3.89). Catalysed by 5'/3'-nucleotidase: DU99_08030; 5'-nucleotidase: DU99_05720; 5'-nucleotidase / UDP-sugar diphosphatase: DU99_15490.
* Pyridoxal <=> Pyridoxine. Pyridoxine + NADP+ <=> Pyridoxal + NADPH + H+ (R01708, EC 1.1.1.65). Catalysed by pyridoxine 4-dehydrogenase: DU99_22905.
* Pyridoxal <=> Pyridoxamine. Pyridoxamine + H2O + Oxygen <=> Pyridoxal + Ammonia + Hydrogen peroxide (R01710, EC 1.4.3.5). Catalysed by pyridoxamine 5'-phosphate oxidase: DU99_04615.
* Pyridoxal <=> Pyridoxine. Pyridoxine + Oxygen <=> Pyridoxal + Hydrogen peroxide (R01711, EC 1.4.3.5). Catalysed by pyridoxamine 5'-phosphate oxidase: DU99_04615.
* (R)-S-Lactoylglutathione <=> (R)-Lactate. (R)-S-Lactoylglutathione + H2O <=> Glutathione + (R)-Lactate (R01736, EC 3.1.2.6). Catalysed by hydroxyacylglutathione hydrolase: DU99_13040, DU99_14775.
* O-Acetyl-L-homoserine <=> L-Homoserine. Acetyl-CoA + L-Homoserine <=> CoA + O-Acetyl-L-homoserine (R01776, EC 2.3.1.31). Catalysed by homoserine O-succinyltransferase/O-acetyltransferase: DU99_17175.
* Quinate <=> 3-Dehydroquinate. Quinate + NAD+ <=> 3-Dehydroquinate + NADH + H+ (R01872, EC 1.1.1.24). Catalysed by quinate/shikimate dehydrogenase (NAD+): DU99_25515.
* D-Glucosamine <=> D-Glucosamine 6-phosphate. ATP + D-Glucosamine <=> ADP + D-Glucosamine 6-phosphate (R01961, EC 2.7.1.8). Catalysed by glucosamine kinase: DU99_01025.
* O-Acetyl-L-homoserine <=> L-Homocysteine. O-Acetyl-L-homoserine + Thiosulfate + Thioredoxin + H+ <=> L-Homocysteine + Sulfite + Thioredoxin disulfide + Acetate (R02026). Catalysed by cystathionine gamma-synthase: DU99_00420; O-acetylhomoserine (thiol)-lyase: DU99_06490.
* Imidazole-4-acetaldehyde <=> Imidazole-4-acetate. Imidazole-4-acetaldehyde + NAD+ + H2O <=> Imidazole-4-acetate + NADH + H+ (R04065, EC 1.2.1.3). Catalysed by aldehyde dehydrogenase (NAD+): DU99_13925, DU99_18035, DU99_20920, DU99_29375.
* Mannitol <=> D-Mannitol 1-phosphate. D-Mannitol 1-phosphate + H2O <=> Mannitol + Orthophosphate (R02167, EC 3.1.3.22). Catalysed by mannitol-1-/sugar-/sorbitol-6-phosphatase: DU99_29010.
* (S)-Lactaldehyde <=> Methylglyoxal. (S)-Lactaldehyde + NAD+ <=> Methylglyoxal + NADH + H+ (R10715, EC 1.1.1.6). Catalysed by glycerol dehydrogenase: DU99_14160.
* Nicotinamide-beta-riboside <=> Nicotinamide. Nicotinamide-beta-riboside + Orthophosphate <=> Nicotinamide + alpha-D-Ribose 1-phosphate (R02294, EC 2.4.2.1). Catalysed by purine-nucleoside phosphorylase: DU99_00685.
* Nicotinamide-beta-riboside <=> Nicotinamide D-ribonucleotide. Nicotinamide D-ribonucleotide + H2O <=> Nicotinamide-beta-riboside + Orthophosphate (R02323, EC 3.1.3.5). Catalysed by 5'/3'-nucleotidase: DU99_08030; 5'-nucleotidase / UDP-sugar diphosphatase: DU99_15490.
* Nicotinamide D-ribonucleotide <=> NAD+. NAD+ + H2O <=> AMP + Nicotinamide D-ribonucleotide (R00103, EC 3.6.1.22, 3.6.1.9). Catalysed by NAD+ diphosphatase: DU99_01175; nucleoside triphosphate diphosphatase: DU99_07695.
* Nicotinamide D-ribonucleotide <=> NAD+. ATP + Nicotinamide D-ribonucleotide <=> Diphosphate + NAD+ (R00137, EC 2.7.7.18). Catalysed by nicotinate-nucleotide adenylyltransferase: DU99_17080.
* Nicotinamide D-ribonucleotide <=> Nicotinate D-ribonucleotide. Nicotinamide D-ribonucleotide + H2O <=> Nicotinate D-ribonucleotide + Ammonia (R02322, EC 3.5.1.42). Catalysed by nicotinamide-nucleotide amidase: DU99_07625.
* L-Rhamnose <=> L-Rhamnulose (R02437, EC 5.3.1.14). Catalysed by L-rhamnose isomerase / sugar isomerase: DU99_03205.
* 2,4-Diketo-3-deoxy-L-fuconate <=> (S)-Lactate. 2,4-Diketo-3-deoxy-L-fuconate + H2O <=> (S)-Lactate + Pyruvate (R10691, EC 3.7.1.26). Catalysed by 2,4-didehydro-3-deoxy-L-rhamnonate hydrolase: DU99_29910.
* Deoxycytidine <=> Deoxyuridine. Deoxycytidine + H2O <=> Deoxyuridine + Ammonia (R02485, EC 3.5.4.5). Catalysed by cytidine deaminase: DU99_00680.
* Deoxyuridine <=> dUMP. ATP + Deoxyuridine <=> ADP + dUMP (R02099, EC 2.7.1.21). Catalysed by thymidine kinase: DU99_13370.
* Deoxyuridine <=> dUMP. dUMP + H2O <=> Deoxyuridine + Orthophosphate (R02102, EC 3.1.3.5, 3.1.3.89). Catalysed by 5'/3'-nucleotidase: DU99_08030; 5'-nucleotidase: DU99_05720; 5'-nucleotidase / UDP-sugar diphosphatase: DU99_15490.
* Deoxyuridine <=> Uracil. Deoxyuridine + Orthophosphate <=> Uracil + 2-Deoxy-D-ribose 1-phosphate (R02484, EC 2.4.2.4, 2.4.2.1). Catalysed by thymidine phosphorylase: DU99_00690; purine-nucleoside phosphorylase: DU99_00685.
* (R)-Lactaldehyde <=> Methylglyoxal. (R)-Lactaldehyde + NAD+ <=> Methylglyoxal + NADH + H+ (R02527, EC 1.1.1.79). Catalysed by glyoxylate/hydroxypyruvate reductase: DU99_00795, DU99_20930.
* (R)-S-Lactoylglutathione <=> Methylglyoxal. (R)-S-Lactoylglutathione <=> Glutathione + Methylglyoxal (R02530, EC 4.4.1.5). Catalysed by lactoylglutathione lyase: DU99_09405.
* beta-D-Fructose 6-phosphate <=> alpha-D-Glucose 6-phosphate. alpha-D-Glucose 6-phosphate <=> beta-D-Fructose 6-phosphate (R02740, EC 5.3.1.9). Catalysed by glucose-6-phosphate isomerase: DU99_02580; glucose-6-phosphate isomerase, archaeal: DU99_14175, DU99_27690.
* 2-Deoxy-D-ribose 1-phosphate <=> 2-Deoxy-D-ribose 5-phosphate (R02749, EC 5.4.2.7). Catalysed by phosphopentomutase: DU99_00705.
